One subsystem of KBase model GCF_001456315.1, a genome-scale metabolic model of Xylella fastidiosa: 32 reactions and 27 genes.
The model file names no subsystems; reactions are grouped by the subsystem or pathway that their identifiers have in BiGG, VMH, KEGG or MetaCyc, so a group may be only a fragment of its pathway.

1. ATP:CMP phosphotransferase, EC 2.7.4.14, 2.7.4.25
   ATP + CMP + H+ <=> ADP + CDP  (cytosol)
   Genes: XFHB_RS03185

2. 2'-Deoxycytidine diphosphate:oxidized-thioredoxin 2'-oxidoreductase, EC 1.17.4.1
   CDP + trdrd => H2O + dCDP + trdox  (cytosol)
   Genes: XFHB_RS10235 or XFHB_RS10240

3. ATP:dCDP phosphotransferase, EC 2.7.4.6
   ATP + dCDP <=> ADP + dCTP  (cytosol)
   Genes: XFHB_RS01980

4. dCTP aminohydrolase, EC 3.5.4.13
   H2O + H+ + dCTP => NH3 + dUTP  (cytosol)
   Genes: XFHB_RS12190

5. ATP:dUDP phosphotransferase, EC 2.7.4.6
   ATP + dUDP <=> ADP + dUTP  (cytosol)
   Genes: XFHB_RS01980

6. dUTP nucleotidohydrolase, EC 3.6.1.19, 3.6.1.23
   H2O + dUTP => PPi + 2 H+ + dUMP  (cytosol)
   Genes: XFHB_RS00650

7. 2'-Deoxyuridine 5'-monophosphate phosphohydrolase, EC 3.1.3.5
   H2O + dUMP => Phosphate + Deoxyuridine  (cytosol)
   Genes: XFHB_RS05120 or XFHB_RS11740

8. 5,10-Methylenetetrahydrofolate:dUMP C-methyltransferase, EC 2.1.1.45
   5-10-Methylenetetrahydrofolate + dUMP => dTMP + Dihydrofolate  (cytosol)
   Genes: XFHB_RS03660

9. Thymidylate 5'-phosphohydrolase, EC 3.1.3.35, 3.1.3.5
   H2O + dTMP => Phosphate + Thymidine  (cytosol)
   Genes: XFHB_RS05120

10. thymidine:phosphate deoxy-alpha-D-ribosyltransferase, EC 2.4.2.2, 2.4.2.4
   Phosphate + Thymidine <=> Thymine + deoxyribose-1-phosphate  (cytosol)
   Genes: XFHB_RS04655 and XFHB_RS05710

11. ATP:dTMP phosphotransferase, EC 2.7.4.12, 2.7.4.13, 2.7.4.9
   ATP + H+ + dTMP <=> ADP + dTDP  (cytosol)
   Genes: XFHB_RS02530

12. ATP:dTDP phosphotransferase, EC 2.7.4.6
   ATP + dTDP <=> ADP + TTP  (cytosol)
   Genes: XFHB_RS01980

13. ATP:dCMP phosphotransferase, EC 2.7.4.14, 2.7.4.25
   ATP + H+ + dCMP <=> ADP + dCDP  (cytosol)
   Genes: XFHB_RS03185

14. NADPH:oxidized-thioredoxin oxidoreductase, EC 1.6.4.5, 1.8.1.9
   NADPH + H+ + trdox <=> NADP + trdrd  (cytosol)
   Genes: XFHB_RS04375

15. 2'-Deoxyuridine 5'-diphosphate:oxidized-thioredoxin 2'-oxidoreductase, EC 1.17.4.1
   UDP + trdrd => H2O + dUDP + trdox  (cytosol)
   Genes: XFHB_RS10235 or XFHB_RS10240

16. ATP:CDP phosphotransferase, EC 2.7.4.6
   ATP + CDP <=> ADP + CTP  (cytosol)
   Genes: XFHB_RS01980

17. UTP:ammonia ligase(ADP-forming), EC 6.3.4.2
   ATP + NH3 + UTP <=> ADP + Phosphate + CTP + 2 H+  (cytosol)
   Genes: XFHB_RS09795

18. CTP aminohydrolase, EC 3.5.4.13
   H2O + CTP + H+ => NH3 + UTP  (cytosol)
   Genes: XFHB_RS12190

19. UTP:L-glutamine amido-ligase (ADP-forming), EC 6.3.4.2
   H2O + ATP + L-Glutamine + UTP => ADP + Phosphate + L-Glutamate + CTP + 2 H+  (cytosol)
   Genes: XFHB_RS09795

20. ATP:UDP phosphotransferase, EC 2.7.4.6
   ATP + UDP <=> ADP + UTP  (cytosol)
   Genes: XFHB_RS01980

21. 2'-Deoxycytidine 5'-monophosphate phosphohydrolase, EC 3.1.3.-, 3.1.3.5
   H2O + dCMP => Phosphate + Deoxycytidine  (cytosol)
   Genes: XFHB_RS05120

22. Orotidine-5'-phosphate:diphosphate phospho-alpha-D-ribosyl-transferase, EC 2.4.2.10
   PRPP + Orotate => PPi + H+ + Orotidylic acid  (cytosol)
   Genes: XFHB_RS00665

23. orotidine-5'-phosphate carboxy-lyase (UMP-forming), EC 4.1.1.23
   H+ + Orotidylic acid => CO2 + UMP  (cytosol)
   Genes: XFHB_RS00150

24. Uridine 5'-monophosphate phosphohydrolase, EC 3.1.3.5
   H2O + UMP => Phosphate + Uridine  (cytosol)
   Genes: XFHB_RS05120

25. ATP:UMP phosphotransferase, EC 2.7.4.14, 2.7.4.22, 2.7.4.4
   ATP + H+ + UMP => ADP + UDP  (cytosol)

26. (S)-Dihydroorotate amidohydrolase, EC 3.5.2.3
   H2O + S-Dihydroorotate <=> H+ + N-Carbamoyl-L-aspartate  (cytosol)
   Genes: XFHB_RS11160

27. Cytidine-5'-monophosphate phosphohydrolase, EC 3.1.3.5, 3.1.3.91
   H2O + CMP => Phosphate + Cytidine  (cytosol)
   Genes: XFHB_RS05120

28. ITP:cytidine 5'-phosphotransferase, EC 2.7.1.48
   ITP + Cytidine <=> CMP + H+ + IDP  (cytosol)
   Genes: XFHB_RS03185

29. uracil hydro-lyase (adding D-ribose 5-phosphate;pseudouridine-5'-phosphate-forming), EC 3.2.-.-, 4.2.1.70
   Uracil + ribose-5-phosphate => H2O + Pseudouridine 5'-phosphate  (cytosol)
   Genes: (XFHB_RS01060 and XFHB_RS09410) or (XFHB_RS11375 and XFHB_RS03110 and XFHB_RS10220 and XFHB_RS12940)

30. P1,P4-bis(5'-uridyl)-tetraphosphate uridylohydrolase, EC 3.6.1.17
   H2O + UppppU => UTP + H+ + UMP  (cytosol)
   Genes: XFHB_RS06700

31. hydrogen-carbonate:L-glutamine amido-ligase (ADP-forming, carbamate-phosphorylating), EC 6.3.5.5
   H2O + 2 ATP + L-Glutamine + H2CO3 => 2 ADP + Phosphate + L-Glutamate + 2 H+ + Carbamoylphosphate  (cytosol)
   Genes: XFHB_RS10665 and XFHB_RS10670

32. Carbamoyl-phosphate:L-aspartate carbamoyltransferase, EC 2.1.3.2
   L-Aspartate + Carbamoylphosphate => Phosphate + H+ + N-Carbamoyl-L-aspartate  (cytosol)
   Genes: XFHB_RS09065

Subsystem: Pyrimidine metabolism